N-Glycan biosynthesis in Yarrowia lipolytica CLIB122
Subsystem of BOFsensitivity_Yl (jdtibochab/sensitivityAnalysis), a genome-scale metabolic model of Yarrowia lipolytica CLIB122. It holds 5 reactions and 10 genes.

- Beta D Mannosyldiacetylchitobiosyldiphosphodolichol + GDP-D-mannose => alpha-D-mannosyl-beta-D-mannosyldiacetylchitobiosyldiphosphodolichol + GDP + H+ in the Golgi apparatus. alpha 1,2-mannosyltransferase (EC 2.4.1.132), encoded by YALI0A06589g or YALI0B01672g or YALI0E01892g or YALI0F25817g.
- GDP-D-mannose + N,N'-diacetylchitobiosyldiphosphodolichol => GDP + Beta D Mannosyldiacetylchitobiosyldiphosphodolichol in the cytosol. beta-1,4 mannosyltransferase, encoded by YALI0E34133g.
- CTP + Dolichol => H+ + CDP + Dolichol phosphate in the cytosol. dolichol kinase (EC 2.7.1.108), encoded by YALI0E18942g.
- GDP-D-mannose [cytosol] + Dolichol phosphate [cytosol] => GDP [cytosol] + Dolichyl phosphate D mannose [endoplasmic reticulum]. dolichyl-phosphate D-mannosyltransferase, encoded by YALI0D06281g.
- Dolichyl phosphate D mannose => H+ + Dolichol phosphate + Mannan in the endoplasmic reticulum. dolichyl-phosphate-mannose--protein mannosyltransferase, encoded by YALI0C23364g or YALI0E05929g or YALI0E15081g.